# Cardiolipin Biosynthesis CL(12:0/a-17:0/i-19:0/a-25:0) (SMP0619420)

Organism: Rattus norvegicus
Category: Metabolite Pathway / Metabolic
Propagated by homology from SMP0192545

## Summary
Cardiolipin (CL) is an important component of the inner mitochondrial membrane where it constitutes about 20% of the total lipid composition. It is essential for the optimal function of numerous enzymes that are involved in mitochondrial energy metabolism (Wikipedia). Cardiolipin biosynthesis occurs mainly in the mitochondria, but there also exists an alternative synthesis route for CDP-diacylglycerol that takes place in the endoplasmic reticulum. This second route may supplement this pathway. All membrane-localized enzymes are coloured dark green in the image. First, dihydroxyacetone phosphate (or glycerone phosphate) from glycolysis is used by the cytosolic enzyme glycerol-3-phosphate dehydrogenase [NAD(+)] to synthesize sn-glycerol 3-phosphate. Second, the mitochondrial outer membrane enzyme glycerol-3-phosphate acyltransferase esterifies an acyl-group to the sn-1 position of sn-glycerol 3-phosphate to form 1-acyl-sn-glycerol 3-phosphate (lysophosphatidic acid or LPA). Third, the enzyme 1-acyl-sn-glycerol-3-phosphate acyltransferase converts LPA into phosphatidic acid (PA or 1,2-diacyl-sn-glycerol 3-phosphate) by esterifying an acyl-group to the sn-2 position of the glycerol backbone. PA is then transferred to the inner mitochondrial membrane to continue cardiolipin synthesis. Fourth, magnesium-dependent phosphatidate cytidylyltransferase catalyzes the conversion of PA into CDP-diacylglycerol. Fifth, CDP-diacylglycerol--glycerol-3-phosphate 3-phosphatidyltransferase synthesizes phosphatidylglycerophosphate (PGP). Sixth, phosphatidylglycerophosphatase and protein-tyrosine phosphatase dephosphorylates PGP to form phosphatidylglycerol (PG). Last, cardiolipin synthase catalyzes the synthesis of cardiolipin by transferring a phosphatidyl group from a second CDP-diacylglycerol to PG. It requires a divalent metal cation cofactor.

## References
PMID 15057822, PMID 22673903, PMID 15489334, PMID 15632090